EMBL GEMs Enterorhabdus caecimuris B7: Pentose phosphate pathway
Organism: Enterorhabdus caecimuris B7
5 reactions and 5 genes.
The model file names no subsystems; reactions are grouped by the subsystem or pathway that their identifiers have in BiGG, VMH, KEGG or MetaCyc, so a group may be only a fragment of its pathway.

- Alpha-D-Ribose 5-phosphate <-> D-Ribulose 5-phosphate in the cytosol. Ribose-5-phosphate isomerase (EC 5.3.1.6), encoded by rpiB.
- D-Ribulose 5-phosphate <-> D-Xylulose 5-phosphate in the cytosol. Ribulose 5-phosphate 3-epimerase (EC 5.1.3.1), encoded by rpe.
- Alpha-D-Ribose 5-phosphate + D-Xylulose 5-phosphate <-> Glyceraldehyde 3-phosphate + Sedoheptulose 7-phosphate in the cytosol. Transketolase (EC 2.2.1.1), encoded by C811_RS07950 and WP_084811453.1.
- Glyceraldehyde 3-phosphate + Sedoheptulose 7-phosphate <-> D-Erythrose 4-phosphate + D-Fructose 6-phosphate in the cytosol. Transaldolase (EC 2.2.1.2), encoded by C811_RS08120.
- D-Erythrose 4-phosphate + D-Xylulose 5-phosphate <-> D-Fructose 6-phosphate + Glyceraldehyde 3-phosphate in the cytosol. Transketolase (EC 2.2.1.1), encoded by C811_RS07950 and WP_084811453.1.

Genes: rpe, rpiB, C811_RS08120, C811_RS07950, WP_084811453.1